# Cardiolipin Biosynthesis CL(10:0/13:0/17:0/19:0) (SMP0177066, PW178758)

Organism: Homo sapiens
Category: Metabolic

## Description
Cardiolipin (CL) is an important component of the inner mitochondrial membrane where it constitutes about 20% of the total lipid composition. It is essential for the optimal function of numerous enzymes that are involved in mitochondrial energy metabolism (Wikipedia). Cardiolipin biosynthesis occurs mainly in the mitochondria, but there also exists an alternative synthesis route for CDP-diacylglycerol that takes place in the endoplasmic reticulum. This second route may supplement this pathway. All membrane-localized enzymes are coloured dark green in the image. First, dihydroxyacetone phosphate (or glycerone phosphate) from glycolysis is used by the cytosolic enzyme glycerol-3-phosphate dehydrogenase [NAD(+)] to synthesize sn-glycerol 3-phosphate. Second, the mitochondrial outer membrane enzyme glycerol-3-phosphate acyltransferase esterifies an acyl-group to the sn-1 position of sn-glycerol 3-phosphate to form 1-acyl-sn-glycerol 3-phosphate (lysophosphatidic acid or LPA). Third, the enzyme 1-acyl-sn-glycerol-3-phosphate acyltransferase converts LPA into phosphatidic acid (PA or 1,2-diacyl-sn-glycerol 3-phosphate) by esterifying an acyl-group to the sn-2 position of the glycerol backbone. PA is then transferred to the inner mitochondrial membrane to continue cardiolipin synthesis. Fourth, magnesium-dependent phosphatidate cytidylyltransferase catalyzes the conversion of PA into CDP-diacylglycerol. Fifth, CDP-diacylglycerol--glycerol-3-phosphate 3-phosphatidyltransferase synthesizes phosphatidylglycerophosphate (PGP). Sixth, phosphatidylglycerophosphatase and protein-tyrosine phosphatase dephosphorylates PGP to form phosphatidylglycerol (PG). Last, cardiolipin synthase catalyzes the synthesis of cardiolipin by transferring a phosphatidyl group from a second CDP-diacylglycerol to PG. It requires a divalent metal cation cofactor.

## References
PMID 16678169, PMID 21173190, PMID 22409430, PMID 16460752, PMID 24549054, PMID 7772607, PMID 14702039, PMID 17974005